L-arginine biosynthesis III (via N-acetyl-L-citrulline) in Lachnospiraceae bacterium
Subsystem of Generated by homology with MetaCyc database (JunGeng/Microbiota-D3), a genome-scale metabolic model of Lachnospiraceae bacterium. It holds 5 reactions and 7 genes.

1. arginosuccinate synthetase;argininosuccinate synthase, EC 6.3.4.5
   ATP + L-aspartate + L-citrulline → AMP + L-arginino-succinate + diphosphate + H+  (system)
   Genes: WP_009250906.1

2. argininosuccinate lyase;argininosuccinase, EC 4.3.2.1
   L-arginino-succinate ⇌ L-arginine + fumarate  (system)
   Genes: WP_009252422.1

3. acetylornithine aminotransferase;acetylornithine transaminase;N-acetylornithine aminotransferase, EC 2.6.1.11
   2-oxoglutarate + N-acetyl-L-ornithine ⇌ N-acetyl-L-glutamate 5-semialdehyde + L-glutamate  (system)
   Genes: WP_025485136.1

4. acetylglutamate kinase, EC 2.7.2.8
   N-acetyl-L-glutamate + ATP ⇌ ADP + N-acetylglutamyl-phosphate  (system)
   Genes: WP_009250896.1

5. carbamoyl phosphate synthase;carbamoyl-phosphate synthetase;carbamoyl phosphate synthetase;glutamine-dependent carbamoyl-phosphate synthase;carbamoyl-phosphate synthase (glutamine-hydrolysing), EC 6.3.5.5
   2 ATP + L-glutamine + hydrogencarbonate + H2O → 2 ADP + carbamoyl phosphate + L-glutamate + 2 H+ + phosphate  (system)
   Genes: WP_009252226.1 or WP_009253822.1 or WP_025483241.1